De Novo Triacylglycerol Biosynthesis TG(22:0/17:0/17:0) (SMP0108431, PW109473)

Organism: Bos taurus
Category: Metabolic
Propagated by homology from PW027424

Summary
A triglyceride (TG, triacylglycerol, TAG, or triacylglyceride) is an ester derived from glycerol and three fatty acids. Triglycerides are the main constituents of body fat in humans and other animals, as well as vegetable fat. They are also present in the blood to enable the bidirectional transference of adipose fat and blood glucose from the liver, and are a major component of human skin oils (Wikipedia). De novo biosynthesis of triglycerides is also known as the phosphatidic acid pathway, and it is mainly associated with the liver and adipose tissue. All membrane-localized enzymes are coloured dark green in the image. First, dihydroxyacetone phosphate (or glycerone phosphate) from glycolysis is used by the cytosolic enzyme glycerol-3-phosphate dehydrogenase [NAD(+)] to synthesize sn-glycerol 3-phosphate. Second, the mitochondrial outer membrane enzyme glycerol-3-phosphate acyltransferase esterifies an acyl-group to the sn-1 position of sn-glycerol 3-phosphate to form 1-acyl-sn-glycerol 3-phosphate (lysophosphatidic acid or LPA). The next three steps are localized to the endoplasmic reticulum membrane. The enzyme 1-acyl-sn-glycerol-3-phosphate acyltransferase converts LPA into phosphatidic acid (1,2-diacyl-sn-glycerol 3-phosphate) by esterifying an acyl-group to the sn-2 position of the glycerol backbone. Next, magnesium-dependent phosphatidate phosphatase catalyzes the conversion of phosphatidic acid into diacylglycerol. Last, the enzyme diacylglycerol O-acyltransferase synthesizes triacylglycerol from diacylglycerol and a fatty acyl-CoA.

Steps
1. NADH + Dihydroxyacetone phosphate + Hydrogen Ion => NAD + Glycerol 3-phosphate; enzyme: Glycerol-3-phosphate dehydrogenase [NAD(+)], cytoplasmic (GPD1)
2. Docosanoyl-CoA + Glycerol 3-phosphate => Coenzyme A + LPA(22:0/0:0); enzyme: Dihydroxyacetone phosphate acyltransferase (GNPAT)
3. Transport: LPA(22:0/0:0) [Mitochondrial Outer Membrane] => LPA(22:0/0:0) [Endoplasmic Reticulum Membrane]
4. Heptadecanoyl-CoA + LPA(22:0/0:0) => Coenzyme A + PA(22:0/17:0); enzyme: 1-acyl-sn-glycerol-3-phosphate acyltransferase alpha (AGPAT1)
5. Water + PA(22:0/17:0) => Phosphate + DG(22:0/17:0/0:0); enzyme: Lipin 1 (LPIN1)
6. Heptadecanoyl-CoA + DG(22:0/17:0/0:0) => Coenzyme A + TG(22:0/17:0/17:0); enzyme: Diacylglycerol O-acyltransferase 1 (DGAT1)

Linked pathways
Glycolysis via Dihydroxyacetone phosphate

Proteins
Glycerol-3-phosphate dehydrogenase [NAD(+)], cytoplasmic (GPD1, Q5EA88); Dihydroxyacetone phosphate acyltransferase (GNPAT, A4IF87); Lipin 1 (LPIN1, E1BPE8); Diacylglycerol O-acyltransferase 1 (DGAT1, Q8MK44); 1-acyl-sn-glycerol-3-phosphate acyltransferase alpha (AGPAT1, Q95JH2)

Metabolites
Coenzyme A; DG(22:0/17:0/0:0); Dihydroxyacetone phosphate; Docosanoyl-CoA; Glycerol 3-phosphate; Heptadecanoyl-CoA; Hydrogen Ion; LPA(22:0/0:0); NAD; NADH; PA(22:0/17:0); Phosphate; TG(22:0/17:0/17:0); Water

References
PMID 8944226